A KEGG organism pathway
Organism: Nostoc sp. PCC 7120 (Prokaryotes > Bacteria > Cyanobacteriota > Nostoc)
Projected from a reference pathway through KEGG orthologs, so not all of it need apply to this organism.

[Reaction sequence 1]
Step 1: Acetyl-[acyl-carrier protein] + Malonyl-[acyl-carrier protein] => Acetoacetyl-[acp]. Acetyl-[acyl-carrier protein] + Malonyl-[acyl-carrier protein] <=> Acetoacetyl-[acp] + CO2 + Acyl-carrier protein (R04355, EC 2.3.1.179). Catalysed by 3-oxoacyl-[acyl-carrier-protein] synthase II: all4286, alr3343.
Step 2: Acetoacetyl-[acp] <=> (3R)-3-Hydroxybutanoyl-[acyl-carrier protein]. (3R)-3-Hydroxybutanoyl-[acyl-carrier protein] + NADP+ <=> Acetoacetyl-[acp] + NADPH + H+ (R04533, EC 1.1.1.100). Catalysed by 3-oxoacyl-[acyl-carrier protein] reductase: fabG (alr1894).
Step 3: (3R)-3-Hydroxybutanoyl-[acyl-carrier protein] <=> But-2-enoyl-[acyl-carrier protein]. (3R)-3-Hydroxybutanoyl-[acyl-carrier protein] <=> But-2-enoyl-[acyl-carrier protein] + H2O (R04428, EC 4.2.1.59). Catalysed by 3-hydroxyacyl-[acyl-carrier-protein] dehydratase: alr2271.
Step 4: But-2-enoyl-[acyl-carrier protein] <=> Butyryl-[acp]. Butyryl-[acp] + NAD+ <=> But-2-enoyl-[acyl-carrier protein] + NADH + H+ (R04429, EC 1.3.1.9). Catalysed by enoyl-[acyl-carrier protein] reductase I: all4391. Alternatively: Butyryl-[acp] + NADP+ <=> But-2-enoyl-[acyl-carrier protein] + NADPH + H+ (R04430, EC 1.3.1.10). Catalysed by enoyl-[acyl-carrier protein] reductase I: all4391.
Step 5: Butyryl-[acp] + Malonyl-[acyl-carrier protein] => 3-Oxohexanoyl-[acp]. Butyryl-[acp] + Malonyl-[acyl-carrier protein] <=> 3-Oxohexanoyl-[acp] + CO2 + Acyl-carrier protein (R04952, EC 2.3.1.179). Catalysed by 3-oxoacyl-[acyl-carrier-protein] synthase II: all4286, alr3343.
Step 6: 3-Oxohexanoyl-[acp] <=> (3R)-3-Hydroxyhexanoyl-[acyl-carrier protein]. (3R)-3-Hydroxyhexanoyl-[acyl-carrier protein] + NADP+ <=> 3-Oxohexanoyl-[acp] + NADPH + H+ (R04953, EC 1.1.1.100). Catalysed by 3-oxoacyl-[acyl-carrier protein] reductase: fabG.
Step 7: (3R)-3-Hydroxyhexanoyl-[acyl-carrier protein] <=> trans-Hex-2-enoyl-[acp]. (3R)-3-Hydroxyhexanoyl-[acyl-carrier protein] <=> trans-Hex-2-enoyl-[acp] + H2O (R04954, EC 4.2.1.59). Catalysed by 3-hydroxyacyl-[acyl-carrier-protein] dehydratase: alr2271.
Step 8: trans-Hex-2-enoyl-[acp] <=> Hexanoyl-[acp]. Hexanoyl-[acp] + NAD+ <=> trans-Hex-2-enoyl-[acp] + NADH + H+ (R04955, EC 1.3.1.9). Catalysed by enoyl-[acyl-carrier protein] reductase I: all4391. Alternatively: Hexanoyl-[acp] + NADP+ <=> trans-Hex-2-enoyl-[acp] + NADPH + H+ (R04956, EC 1.3.1.10). Catalysed by enoyl-[acyl-carrier protein] reductase I: all4391.
Step 9: Hexanoyl-[acp] + Malonyl-[acyl-carrier protein] => 3-Oxooctanoyl-[acp]. Hexanoyl-[acp] + Malonyl-[acyl-carrier protein] <=> 3-Oxooctanoyl-[acp] + CO2 + Acyl-carrier protein (R04957, EC 2.3.1.179). Catalysed by 3-oxoacyl-[acyl-carrier-protein] synthase II: all4286, alr3343.
Step 10: 3-Oxooctanoyl-[acp] <=> (3R)-3-Hydroxyoctanoyl-[acyl-carrier protein]. (3R)-3-Hydroxyoctanoyl-[acyl-carrier protein] + NADP+ <=> 3-Oxooctanoyl-[acp] + NADPH + H+ (R04536, EC 1.1.1.100). Catalysed by 3-oxoacyl-[acyl-carrier protein] reductase: fabG.
Step 11: (3R)-3-Hydroxyoctanoyl-[acyl-carrier protein] <=> trans-Oct-2-enoyl-[acp]. (3R)-3-Hydroxyoctanoyl-[acyl-carrier protein] <=> trans-Oct-2-enoyl-[acp] + H2O (R04537, EC 4.2.1.59). Catalysed by 3-hydroxyacyl-[acyl-carrier-protein] dehydratase: alr2271.
Step 12: trans-Oct-2-enoyl-[acp] <=> Octanoyl-[acp]. Octanoyl-[acp] + NAD+ <=> trans-Oct-2-enoyl-[acp] + NADH + H+ (R04958, EC 1.3.1.9). Catalysed by enoyl-[acyl-carrier protein] reductase I: all4391. Alternatively: Octanoyl-[acp] + NADP+ <=> trans-Oct-2-enoyl-[acp] + NADPH + H+ (R04959, EC 1.3.1.10). Catalysed by enoyl-[acyl-carrier protein] reductase I: all4391.
Step 13: Octanoyl-[acp] + Malonyl-[acyl-carrier protein] => 3-Oxodecanoyl-[acp]. Octanoyl-[acp] + Malonyl-[acyl-carrier protein] <=> 3-Oxodecanoyl-[acp] + CO2 + Acyl-carrier protein (R04960, EC 2.3.1.179). Catalysed by 3-oxoacyl-[acyl-carrier-protein] synthase II: all4286, alr3343.
Step 14: 3-Oxodecanoyl-[acp] <=> (3R)-3-Hydroxydecanoyl-[acyl-carrier protein]. (3R)-3-Hydroxydecanoyl-[acyl-carrier protein] + NADP+ <=> 3-Oxodecanoyl-[acp] + NADPH (R04534, EC 1.1.1.100). Catalysed by 3-oxoacyl-[acyl-carrier protein] reductase: fabG.
Step 15: (3R)-3-Hydroxydecanoyl-[acyl-carrier protein] <=> trans-Dec-2-enoyl-[acp]. (3R)-3-Hydroxydecanoyl-[acyl-carrier protein] <=> trans-Dec-2-enoyl-[acp] + H2O (R04535, EC 4.2.1.59). Catalysed by 3-hydroxyacyl-[acyl-carrier-protein] dehydratase: alr2271.
Step 16: trans-Dec-2-enoyl-[acp] <=> Decanoyl-[acp]. Decanoyl-[acp] + NAD+ <=> trans-Dec-2-enoyl-[acp] + NADH + H+ (R04961, EC 1.3.1.9). Catalysed by enoyl-[acyl-carrier protein] reductase I: all4391. Alternatively: Decanoyl-[acp] + NADP+ <=> trans-Dec-2-enoyl-[acp] + NADPH + H+ (R04962, EC 1.3.1.10). Catalysed by enoyl-[acyl-carrier protein] reductase I: all4391.
Step 17: Decanoyl-[acp] + Malonyl-[acyl-carrier protein] => 3-Oxododecanoyl-[acp]. Decanoyl-[acp] + Malonyl-[acyl-carrier protein] <=> 3-Oxododecanoyl-[acp] + CO2 + Acyl-carrier protein (R04963, EC 2.3.1.179). Catalysed by 3-oxoacyl-[acyl-carrier-protein] synthase II: all4286, alr3343.
Step 18: 3-Oxododecanoyl-[acp] <=> (3R)-3-Hydroxydodecanoyl-[acyl-carrier protein]. (3R)-3-Hydroxydodecanoyl-[acyl-carrier protein] + NADP+ <=> 3-Oxododecanoyl-[acp] + NADPH + H+ (R04964, EC 1.1.1.100). Catalysed by 3-oxoacyl-[acyl-carrier protein] reductase: fabG.
Step 19: (3R)-3-Hydroxydodecanoyl-[acyl-carrier protein] <=> trans-Dodec-2-enoyl-[acp]. (3R)-3-Hydroxydodecanoyl-[acyl-carrier protein] <=> trans-Dodec-2-enoyl-[acp] + H2O (R04965, EC 4.2.1.59). Catalysed by 3-hydroxyacyl-[acyl-carrier-protein] dehydratase: alr2271.
Step 20: trans-Dodec-2-enoyl-[acp] <=> Dodecanoyl-[acyl-carrier protein]. Dodecanoyl-[acyl-carrier protein] + NAD+ <=> trans-Dodec-2-enoyl-[acp] + NADH + H+ (R04724, EC 1.3.1.9). Catalysed by enoyl-[acyl-carrier protein] reductase I: all4391. Alternatively: Dodecanoyl-[acyl-carrier protein] + NADP+ <=> trans-Dodec-2-enoyl-[acp] + NADPH + H+ (R04725, EC 1.3.1.10). Catalysed by enoyl-[acyl-carrier protein] reductase I: all4391.
Step 21: Dodecanoyl-[acyl-carrier protein] + Malonyl-[acyl-carrier protein] => 3-Oxotetradecanoyl-[acp]. Dodecanoyl-[acyl-carrier protein] + Malonyl-[acyl-carrier protein] <=> 3-Oxotetradecanoyl-[acp] + CO2 + Acyl-carrier protein (R04726, EC 2.3.1.179). Catalysed by 3-oxoacyl-[acyl-carrier-protein] synthase II: all4286, alr3343.
Step 22: 3-Oxotetradecanoyl-[acp] <=> (3R)-3-Hydroxytetradecanoyl-[acyl-carrier protein]. (3R)-3-Hydroxytetradecanoyl-[acyl-carrier protein] + NADP+ <=> 3-Oxotetradecanoyl-[acp] + NADPH + H+ (R04566, EC 1.1.1.100). Catalysed by 3-oxoacyl-[acyl-carrier protein] reductase: fabG.
Step 23: (3R)-3-Hydroxytetradecanoyl-[acyl-carrier protein] <=> trans-Tetradec-2-enoyl-[acp]. (3R)-3-Hydroxytetradecanoyl-[acyl-carrier protein] <=> trans-Tetradec-2-enoyl-[acp] + H2O (R04568, EC 4.2.1.59). Catalysed by 3-hydroxyacyl-[acyl-carrier-protein] dehydratase: alr2271.
Step 24: trans-Tetradec-2-enoyl-[acp] <=> Tetradecanoyl-[acp]. Tetradecanoyl-[acp] + NAD+ <=> trans-Tetradec-2-enoyl-[acp] + NADH + H+ (R04966, EC 1.3.1.9). Catalysed by enoyl-[acyl-carrier protein] reductase I: all4391. Alternatively: Tetradecanoyl-[acp] + NADP+ <=> trans-Tetradec-2-enoyl-[acp] + NADPH + H+ (R04967, EC 1.3.1.10). Catalysed by enoyl-[acyl-carrier protein] reductase I: all4391.
Step 25: Tetradecanoyl-[acp] + Malonyl-[acyl-carrier protein] => 3-Oxohexadecanoyl-[acp]. Tetradecanoyl-[acp] + Malonyl-[acyl-carrier protein] <=> 3-Oxohexadecanoyl-[acp] + CO2 + Acyl-carrier protein (R04968, EC 2.3.1.179). Catalysed by 3-oxoacyl-[acyl-carrier-protein] synthase II: all4286, alr3343.
Step 26: 3-Oxohexadecanoyl-[acp] <=> (3R)-3-Hydroxypalmitoyl-[acyl-carrier protein]. (3R)-3-Hydroxypalmitoyl-[acyl-carrier protein] + NADP+ <=> 3-Oxohexadecanoyl-[acp] + NADPH + H+ (R04543, EC 1.1.1.100). Catalysed by 3-oxoacyl-[acyl-carrier protein] reductase: fabG.
Step 27: (3R)-3-Hydroxypalmitoyl-[acyl-carrier protein] <=> trans-Hexadec-2-enoyl-[acp]. (3R)-3-Hydroxypalmitoyl-[acyl-carrier protein] <=> trans-Hexadec-2-enoyl-[acp] + H2O (R04544, EC 4.2.1.59). Catalysed by 3-hydroxyacyl-[acyl-carrier-protein] dehydratase: alr2271.
Step 28: trans-Hexadec-2-enoyl-[acp] <=> Hexadecanoyl-[acp]. Hexadecanoyl-[acp] + NAD+ <=> trans-Hexadec-2-enoyl-[acp] + NADH + H+ (R04969, EC 1.3.1.9). Catalysed by enoyl-[acyl-carrier protein] reductase I: all4391. Alternatively: Hexadecanoyl-[acp] + NADP+ <=> trans-Hexadec-2-enoyl-[acp] + NADPH + H+ (R04970, EC 1.3.1.10). Catalysed by enoyl-[acyl-carrier protein] reductase I: all4391.

[Reaction sequence 2 (genes listed for only part of it)]
Step 1: Acetyl-CoA <=> Malonyl-CoA. ATP + Acetyl-CoA + HCO3- <=> ADP + Orthophosphate + Malonyl-CoA (R00742, EC 6.4.1.2). Catalysed by acetyl-CoA carboxylase, biotin carboxylase subunit: accC (alr0939); acetyl-CoA carboxylase carboxyl transferase subunit alpha: accA (alr5285); acetyl-CoA carboxylase carboxyl transferase subunit beta: accD (all2364); acetyl-CoA carboxylase biotin carboxyl carrier protein: accB (all5057).
Step 2: Malonyl-CoA => Malonyl-[acyl-carrier protein]. Malonyl-CoA + Acyl-carrier protein <=> CoA + Malonyl-[acyl-carrier protein] (R01626, EC 2.3.1.39). Catalysed by [acyl-carrier-protein] S-malonyltransferase: alr0240.
Step 3: From the substrate of step 1: Acetyl-CoA => Acetyl-[acyl-carrier protein]. Reaction R01624. No gene is listed for this step.
Step 4: Acetyl-[acyl-carrier protein] + Malonyl-[acyl-carrier protein] => Acetoacetyl-[acp]. Reaction R04355 (all4286, alr3343), as in step 1 of reaction sequence 1.
* Alternative to steps 3-4: Acetyl-CoA + Malonyl-[acyl-carrier protein] => Acetoacetyl-[acp]. Acetyl-CoA + Malonyl-[acyl-carrier protein] <=> Acetoacetyl-[acp] + CoA + CO2 (R10707, EC 2.3.1.180). Catalysed by 3-oxoacyl-[acyl-carrier-protein] synthase III: alr0239.

[Further reactions]
* Hexadecanoic acid => Palmitoyl-CoA. ATP + Hexadecanoic acid + CoA <=> AMP + Palmitoyl-CoA + Diphosphate (R01280, EC 6.2.1.3). Catalysed by long-chain-fatty-acid---CoA ligase: alr3602.
* Acyl-[acyl-carrier protein] + Malonyl-[acyl-carrier protein] => 3-Oxoacyl-[acyl-carrier protein]. Acyl-[acyl-carrier protein] + Malonyl-[acyl-carrier protein] <=> 3-Oxoacyl-[acyl-carrier protein] + CO2 + Acyl-carrier protein (R02768, EC 2.3.1.179). Catalysed by 3-oxoacyl-[acyl-carrier-protein] synthase II: all4286, alr3343.
* 3-Oxoacyl-[acyl-carrier protein] <=> (3R)-3-Hydroxyacyl-[acyl-carrier protein]. (3R)-3-Hydroxyacyl-[acyl-carrier protein] + NADP+ <=> 3-Oxoacyl-[acyl-carrier protein] + NADPH + H+ (R02767, EC 1.1.1.100). Catalysed by 3-oxoacyl-[acyl-carrier protein] reductase: fabG.
* (3R)-3-Hydroxyacyl-[acyl-carrier protein] <=> trans-2,3-Dehydroacyl-[acyl-carrier protein]. (3R)-3-Hydroxyacyl-[acyl-carrier protein] <=> trans-2,3-Dehydroacyl-[acyl-carrier protein] + H2O (R10208, EC 4.2.1.59). Catalysed by 3-hydroxyacyl-[acyl-carrier-protein] dehydratase: alr2271.
* trans-2,3-Dehydroacyl-[acyl-carrier protein] <=> Acyl-[acyl-carrier protein]. Acyl-[acyl-carrier protein] + NAD+ <=> trans-2,3-Dehydroacyl-[acyl-carrier protein] + NADH + H+ (R01403, EC 1.3.1.9). Catalysed by enoyl-[acyl-carrier protein] reductase I: all4391.
* trans-2,3-Dehydroacyl-[acyl-carrier protein] <=> Acyl-[acyl-carrier protein]. Acyl-[acyl-carrier protein] + NADP+ <=> trans-2,3-Dehydroacyl-[acyl-carrier protein] + NADPH + H+ (R01404, EC 1.3.1.10). Catalysed by enoyl-[acyl-carrier protein] reductase I: all4391.
* Hexadecanoyl-[acp] + Malonyl-[acyl-carrier protein] => 3-Oxostearoyl-[acp]. Hexadecanoyl-[acp] + Malonyl-[acyl-carrier protein] <=> 3-Oxostearoyl-[acp] + Acyl-carrier protein + CO2 (R07762, EC 2.3.1.179). Catalysed by 3-oxoacyl-[acyl-carrier-protein] synthase II: all4286, alr3343.
* 3-Oxostearoyl-[acp] <=> (3R)-3-Hydroxyoctadecanoyl-[acyl-carrier protein]. 3-Oxostearoyl-[acp] + NADPH + H+ <=> (3R)-3-Hydroxyoctadecanoyl-[acyl-carrier protein] + NADP+ (R07763, EC 1.1.1.100). Catalysed by 3-oxoacyl-[acyl-carrier protein] reductase: fabG.
* (3R)-3-Hydroxyoctadecanoyl-[acyl-carrier protein] <=> (2E)-Octadecenoyl-[acp]. (3R)-3-Hydroxyoctadecanoyl-[acyl-carrier protein] <=> (2E)-Octadecenoyl-[acp] + H2O (R07764, EC 2.3.1.-, 4.2.1.-). Catalysed by 3-hydroxyacyl-[acyl-carrier-protein] dehydratase: alr2271.
* (2E)-Octadecenoyl-[acp] <=> Octadecanoyl-[acyl-carrier protein]. (2E)-Octadecenoyl-[acp] + NADH + H+ <=> Octadecanoyl-[acyl-carrier protein] + NAD+ (R07765, EC 1.3.1.9). Catalysed by enoyl-[acyl-carrier protein] reductase I: all4391.
* Long-chain fatty acid => Long-chain acyl-CoA. ATP + Long-chain fatty acid + CoA <=> AMP + Diphosphate + Long-chain acyl-CoA (R00390, EC 6.2.1.3). Catalysed by long-chain-fatty-acid---CoA ligase: alr3602.

[Other genes on the map]
* asr3342: acyl carrier protein [K02078]

This pathway is Fatty acid biosynthesis - Nostoc sp. PCC 7120.
KEGG pathway ana00061
Class: Metabolism > Lipid metabolism

[Modules complete in this genome]
* beta-Oxidation, acyl-CoA synthesis (M00086)
* Fatty acid biosynthesis, initiation (M00082)
* Fatty acid biosynthesis, elongation (M00083)
